Cardiolipin Biosynthesis CL(20:4(5Z,8Z,11Z,14Z)/18:4(6Z,9Z,12Z,15Z)/16:1(9Z)/20:4(5Z,8Z,11Z,14Z)) (SMP0326598)

Organism: Mus musculus
Category: Metabolite Pathway / Metabolic

Description
Cardiolipin (CL) is an important component of the inner mitochondrial membrane where it constitutes about 20% of the total lipid composition. It is essential for the optimal function of numerous enzymes that are involved in mitochondrial energy metabolism (Wikipedia). Cardiolipin biosynthesis occurs mainly in the mitochondria, but there also exists an alternative synthesis route for CDP-diacylglycerol that takes place in the endoplasmic reticulum. This second route may supplement this pathway. All membrane-localized enzymes are coloured dark green in the image. First, dihydroxyacetone phosphate (or glycerone phosphate) from glycolysis is used by the cytosolic enzyme glycerol-3-phosphate dehydrogenase [NAD(+)] to synthesize sn-glycerol 3-phosphate. Second, the mitochondrial outer membrane enzyme glycerol-3-phosphate acyltransferase esterifies an acyl-group to the sn-1 position of sn-glycerol 3-phosphate to form 1-acyl-sn-glycerol 3-phosphate (lysophosphatidic acid or LPA). Third, the enzyme 1-acyl-sn-glycerol-3-phosphate acyltransferase converts LPA into phosphatidic acid (PA or 1,2-diacyl-sn-glycerol 3-phosphate) by esterifying an acyl-group to the sn-2 position of the glycerol backbone. PA is then transferred to the inner mitochondrial membrane to continue cardiolipin synthesis. Fourth, magnesium-dependent phosphatidate cytidylyltransferase catalyzes the conversion of PA into CDP-diacylglycerol. Fifth, CDP-diacylglycerol--glycerol-3-phosphate 3-phosphatidyltransferase synthesizes phosphatidylglycerophosphate (PGP). Sixth, phosphatidylglycerophosphatase and protein-tyrosine phosphatase dephosphorylates PGP to form phosphatidylglycerol (PG). Last, cardiolipin synthase catalyzes the synthesis of cardiolipin by transferring a phosphatidyl group from a second CDP-diacylglycerol to PG. It requires a divalent metal cation cofactor.

References
PMID 3027100, PMID 3755721, PMID 3015943, PMID 1721057, PMID 16682971, PMID 16141072